The Consensus Genome-Scale Metabolic Model of Yeast (hongzhonglu/digital_cell_course): tRNA metabolism
Organism: Saccharomyces cerevisiae S288C
26 reactions and 26 genes.

reaction | equation | compartment | EC | gene rule | PMID
arginyl-tRNA synthetase | ATP + L-arginine + tRNA(Arg) -> AMP + Arg-tRNA(Arg) + diphosphate | cytoplasm | 6.1.1.19 | YDR341C | -
Asparaginyl-tRNA synthetase | ATP + L-asparagine + tRNA(Asn) -> AMP + Asn-tRNA(Asn) + diphosphate | cytoplasm | 6.1.1.22 | DED81 | 9605503
Aspartyl-tRNA synthetase | ATP + L-aspartate + tRNA(Asp) -> AMP + Asp-tRNA(Asp) + diphosphate | cytoplasm | 6.1.1.12 | DPS1 | 3902099
cysteinyl-tRNA synthetase | ATP + L-cysteine + tRNA(Cys) -> AMP + Cys-tRNA(Cys) + diphosphate | cytoplasm | 6.1.1.16 | CRS1 | 9523015
glutaminyl-tRNA synthetase | ATP + L-glutamine + tRNA(Gln) -> AMP + diphosphate + Gln-tRNA(Gln) | cytoplasm | 6.1.1.18 | GLN4 | 2991203
glutamyl-tRNA synthetase | ATP + L-glutamate + tRNA(Glu) -> AMP + diphosphate + Glu-tRNA(Glu) | cytoplasm | 6.1.1.17 | GUS1 | -
histidyl-tRNA synthetase | ATP + L-histidine + tRNA(His) -> AMP + diphosphate + His-tRNA(His) | cytoplasm | 6.1.1.21 | HTS1 | 1459448
histidyl-tRNA synthetase | ATP + L-histidine + tRNA(His) -> AMP + diphosphate + His-tRNA(His) | mitochondrion | 6.1.1.21 | HTS1 | 1459448
isoleucyl-tRNA synthetase | ATP + L-isoleucine + tRNA(Ile) -> AMP + diphosphate + Ile-tRNA(Ile) | cytoplasm | 6.1.1.5 | ILS1 | 7619074
leucyl-tRNA synthetase | ATP + L-leucine + tRNA(Leu) -> AMP + diphosphate + Leu-tRNA(Leu) | cytoplasm | 6.1.1.4 | CDC60 | 9742237
lysyl-tRNA synthetase | ATP + L-lysine + tRNA(Lys) -> AMP + diphosphate + Lys-tRNA(Lys) | cytoplasm | 6.1.1.6 | KRS1 | 2903861
methionyl-tRNA synthetase | ATP + L-methionine + tRNA(Met) -> AMP + diphosphate + Met-tRNA(Met) | cytoplasm | 6.1.1.10 | MES1 | 6304034
phenylalanyl-tRNA synthetase | ATP + L-phenylalanine + tRNA(Phe) -> AMP + diphosphate + Phe-tRNA(Phe) | cytoplasm | 6.1.1.20 | FRS2 and FRS1 | 3049607
prolyl-tRNA synthetase | ATP + L-proline + tRNA(Pro) -> AMP + diphosphate + Pro-tRNA(Pro) | cytoplasm | 6.1.1.15 | YHR020W | -
seryl-tRNA synthetase | ATP + L-serine + tRNA(Ser) -> AMP + diphosphate + Ser-tRNA(Ser) | cytoplasm | 6.1.1.11 | SES1 or DIA4 | 3031581
threonyl-tRNA synthetase | ATP + L-threonine + tRNA(Thr) -> AMP + diphosphate + Thr-tRNA(Thr) | cytoplasm | 6.1.1.3 | THS1 | 2995918
tryptophanyl-tRNA synthetase | ATP + L-tryptophan + tRNA(Trp) -> AMP + diphosphate + Trp-tRNA(Trp) | cytoplasm | 6.1.1.2 | WRS1 | 9046085
tyrosyl-tRNA synthetase | ATP + L-tyrosine + tRNA(Tyr) -> AMP + diphosphate + Tyr-tRNA(Tyr) | mitochondrion | 6.1.1.1 | MSY1 | 3315228
valyl-tRNA synthetase | ATP + L-valine + tRNA(Val) -> AMP + diphosphate + Val-tRNA(Val) | cytoplasm | 6.1.1.9 | VAS1 | 3294828
valyl-tRNA synthetase | ATP + L-valine + tRNA(Val) -> AMP + diphosphate + Val-tRNA(Val) | mitochondrion | 6.1.1.9 | VAS1 | 3294828
L-proline:tRNA(Pro) ligase (AMP-forming) | ATP + L-proline + tRNA(Pro) -> AMP + diphosphate + Pro-tRNA(Pro) | mitochondrion | 6.1.1.15 | AIM10 | -
D-aminoacyl-tRNA deacylase (DTD) (EC 3.1.1.96) (D-tyrosyl-tRNA(Tyr) deacylase) (Gly-tRNA(Ala) deacylase) (EC 3.1.1.-) | H2O + Glycyl-tRNA(Ala) <-> H+ + L-glycine + tRNA(Ala) | cytoplasm | 3.1.1.96, 3.1.1.- | DTD1 | -
glycyl-tRNA synthetase | ATP + L-glycine + tRNA(Gly) -> AMP + diphosphate + Gly-tRNA(Gly) | cytoplasm | 6.1.1.14 | GRS1 or GRS2 | 10874035
alanyl-tRNA synthetase | ATP + L-alanine + tRNA(Ala) -> Ala-tRNA(Ala) + AMP + diphosphate | cytoplasm | 6.1.1.7 | ALA1 | 7761427
D-aminoacyl-tRNA deacylase (DTD) (EC 3.1.1.96) (D-tyrosyl-tRNA(Tyr) deacylase) (Gly-tRNA(Ala) deacylase) (EC 3.1.1.-) | H2O + D-tyrosyl-tRNA(Tyr) <-> H+ + tRNA(Tyr) + D-tyrosine | cytoplasm | 3.1.1.96, 3.1.1.- | DTD1 | -
tyrosyl-tRNA synthetase | ATP + L-tyrosine + tRNA(Tyr) -> AMP + diphosphate + Tyr-tRNA(Tyr) | cytoplasm | 6.1.1.1 | TYS1 | 8509419